One subsystem of AGORA 1.03 Dietzia cinnamea P4, a genome-scale metabolic model of Dietzia cinnamea P4: 18 reactions and 6 genes.

1. Hydrolysis of L-alanyl-L-aspartate
   L-alanyl-L-aspartate + H2O <=> L-alanine + L-aspartate(1-)  (cytosol)
   Genes: (g.28335.CDS.386 or g.28335.CDS.669) or (g.28335.CDS.1317 or g.28335.CDS.2487) or g.28335.CDS.2106 or g.28335.CDS.881

2. Hydrolysis of L-alanyl-L-glutamine
   L-alanyl-L-glutamine + H2O <=> L-alanine + L-glutamine  (cytosol)
   Genes: (g.28335.CDS.669 or g.28335.CDS.386) or (g.28335.CDS.1317 or g.28335.CDS.2487) or g.28335.CDS.2106 or g.28335.CDS.881

3. Hydrolysis of L-alanyl-L-glutamate
   L-alanyl-L-glutamate + H2O <=> L-alanine + L-glutamate(1-)  (cytosol)
   Genes: (g.28335.CDS.386 or g.28335.CDS.669) or (g.28335.CDS.1317 or g.28335.CDS.2487) or g.28335.CDS.2106 or g.28335.CDS.881

4. Hydrolysis of L-alanylglycine
   L-alanylglycine + H2O <=> L-alanine + Glycine  (cytosol)
   Genes: (g.28335.CDS.386 or g.28335.CDS.669) or (g.28335.CDS.2487 or g.28335.CDS.1317) or g.28335.CDS.2106 or g.28335.CDS.881

5. Hydrolysis of L-alanyl-L-histidine
   L-alanyl-L-histidine + H2O <=> L-alanine + L-histidine  (cytosol)
   Genes: (g.28335.CDS.386 or g.28335.CDS.669) or (g.28335.CDS.2487 or g.28335.CDS.1317) or g.28335.CDS.2106 or g.28335.CDS.881

6. Hydrolysis of L-alanyl-L-leucine
   L-alanyl-L-leucine + H2O <=> L-alanine + L-leucine  (cytosol)
   Genes: (g.28335.CDS.386 or g.28335.CDS.669) or (g.28335.CDS.2487 or g.28335.CDS.1317) or g.28335.CDS.2106 or g.28335.CDS.881

7. Hydrolysis of L-alanyl-L-threonine
   L-alanyl-L-threonine + H2O <=> L-alanine + L-threonine  (cytosol)
   Genes: (g.28335.CDS.386 or g.28335.CDS.669) or (g.28335.CDS.1317 or g.28335.CDS.2487) or g.28335.CDS.2106 or g.28335.CDS.881

8. Hydrolysis of L-methionyl-L-alanine
   H2O + L-methionyl-L-alanine <=> L-alanine + L-methionine  (cytosol)
   Genes: (g.28335.CDS.386 or g.28335.CDS.669) or (g.28335.CDS.1317 or g.28335.CDS.2487) or g.28335.CDS.2106 or g.28335.CDS.881

9. Hydrolysis of Glycyl-L-methionine
   Glycyl-L-methionine + H2O <=> Glycine + L-methionine  (cytosol)
   Genes: (g.28335.CDS.386 or g.28335.CDS.669) or (g.28335.CDS.1317 or g.28335.CDS.2487) or g.28335.CDS.2106 or g.28335.CDS.881

10. Hydrolysis of Glycyl-L-asparagine
   Glycyl-L-asparagine + H2O <=> L-asparagine + Glycine  (cytosol)
   Genes: (g.28335.CDS.386 or g.28335.CDS.669) or (g.28335.CDS.2487 or g.28335.CDS.1317) or g.28335.CDS.2106 or g.28335.CDS.881

11. Hydrolysis of Glycyl-L-aspartate
   Glycyl-L-aspartate + H2O <=> L-aspartate(1-) + Glycine  (cytosol)
   Genes: (g.28335.CDS.386 or g.28335.CDS.669) or (g.28335.CDS.1317 or g.28335.CDS.2487) or g.28335.CDS.2106 or g.28335.CDS.881

12. Hydrolysis of Glycyl-L-glutamine
   Glycyl-L-glutamine + H2O <=> L-glutamine + Glycine  (cytosol)
   Genes: (g.28335.CDS.669 or g.28335.CDS.386) or (g.28335.CDS.2487 or g.28335.CDS.1317) or g.28335.CDS.2106 or g.28335.CDS.881

13. Hydrolysis of Glycyl-L-glutamate
   Glycyl-L-glutamate + H2O <=> L-glutamate(1-) + Glycine  (cytosol)
   Genes: (g.28335.CDS.669 or g.28335.CDS.386) or (g.28335.CDS.2487 or g.28335.CDS.1317) or g.28335.CDS.2106 or g.28335.CDS.881

14. Hydrolysis of Glycylleucine, EC 3.4.11.2
   Glycylleucine + H2O <=> Glycine + L-leucine  (cytosol)
   Genes: (g.28335.CDS.669 or g.28335.CDS.386) or (g.28335.CDS.2487 or g.28335.CDS.1317) or g.28335.CDS.2106 or g.28335.CDS.881

15. Hydrolysis of Glycylphenylalanine, EC 3.4.11.2, 3.4.13
   Glycylphenylalanine + H2O <=> Glycine + L-phenylalanine  (cytosol)
   Genes: (g.28335.CDS.386 or g.28335.CDS.669) or (g.28335.CDS.2487 or g.28335.CDS.1317) or g.28335.CDS.2106 or g.28335.CDS.881

16. Hydrolysis of Prolylglycine, EC 3.4.13.18
   Glycylproline + H2O <=> Glycine + L-proline  (cytosol)
   Genes: (g.28335.CDS.669 or g.28335.CDS.386) or (g.28335.CDS.1317 or g.28335.CDS.2487) or g.28335.CDS.2106 or g.28335.CDS.881

17. Hydrolysis of Glycyl-L-tyrosine
   Glycyl-L-tyrosine + H2O <=> Glycine + L-tyrosine  (cytosol)
   Genes: (g.28335.CDS.669 or g.28335.CDS.386) or (g.28335.CDS.2487 or g.28335.CDS.1317) or g.28335.CDS.2106 or g.28335.CDS.881

18. Gly-Cys aminopeptidase
   Gly-Cys + H2O => L-cysteine + Glycine  (cytosol)
   Genes: (g.28335.CDS.386 or g.28335.CDS.669) or (g.28335.CDS.2487 or g.28335.CDS.1317) or g.28335.CDS.2106 or g.28335.CDS.881

Subsystem: Peptide metabolism